One subsystem of Aliivibrio_sp_A24_bc68_testmultiplegenomes (TheMEMOLab/SalmonMicrobialGenomeAtlas_SMGA), a genome-scale metabolic model of an organism or community that the file does not name: 18 reactions and 20 genes.

- L-aspartate + H2O + O2 -> Hydrogen peroxide + Ammonium + Oxaloacetate in the cytosol. L-aspartate oxidase (EC 1.4.3.16, 1.4.3.2), encoded by Aliivibrio_sp._A24_bc68__testmultiplegenomes.RAST.CDS.521.
- L-aspartate + Fumarate -> H+ + Iminoaspartate + Succinate in the cytosol. L-aspartate oxidase (EC 1.5.99), no gene assigned.
- Dihydroxyacetone phosphate + Iminoaspartate -> 2 H2O + phosphate + quinolinate(2-) in the cytosol. quinolinate synthase (EC 2.5.1.72), encoded by Aliivibrio_sp._A24_bc68__testmultiplegenomes.RAST.CDS.1867.
- 2 H+ + 5-Phospho-alpha-D-ribose 1-diphosphate + quinolinate(2-) -> CO2 + Nicotinate D-ribonucleotide + Diphosphate in the cytosol. Nicotinate-Nucleotide Diphosphorylase (Carboxylating) (EC 2.4.2.19), encoded by Aliivibrio_sp._A24_bc68__testmultiplegenomes.RAST.CDS.433.
- ATP + H+ + Nicotinate D-ribonucleotide -> Deamino-NAD+ + Diphosphate in the cytosol. Nicotinate-Nucleotide Adenylyltransferase (EC 2.7.7.1, 2.7.7.18), encoded by Aliivibrio_sp._A24_bc68__testmultiplegenomes.RAST.CDS.3189.
- ATP + Deamino-NAD+ + Ammonium -> AMP + H+ + NAD+ + Diphosphate in the cytosol. NAD synthase (nh3) (EC 6.3.1.5, 6.3.5.1), encoded by Aliivibrio_sp._A24_bc68__testmultiplegenomes.RAST.CDS.3190.
- 5,6-Dimethylbenzimidazole + Nicotinate D-ribonucleotide -> N1-(5-Phospho-alpha-D-ribosyl)-5,6-dimethylbenzimidazole + H+ + Nicotinate in the cytosol. Nicotinate-nucleotide dimethylbenzimidazole phosphoribosyltransferase (EC 2.4.2.21), no gene assigned.
- H+ + Nicotinate + alpha-D-Ribose 1-phosphate <-> Nicotinate D-ribonucleoside + phosphate in the cytosol. nucleotide phosphatase (EC 2.4.2.1), encoded by Aliivibrio_sp._A24_bc68__testmultiplegenomes.RAST.CDS.2346 or Aliivibrio_sp._A24_bc68__testmultiplegenomes.RAST.CDS.2981.
- H2O + Nicotinate D-ribonucleotide -> Nicotinate D-ribonucleoside + phosphate in the cytosol. Nicotinate D-Ribonucleotide Phosphohydrolase (EC 3.1.3.-, 3.1.3.5), encoded by Aliivibrio_sp._A24_bc68__testmultiplegenomes.RAST.CDS.544 or (Aliivibrio_sp._A24_bc68__testmultiplegenomes.RAST.CDS.2063 or Aliivibrio_sp._A24_bc68__testmultiplegenomes.RAST.CDS.1171 or Aliivibrio_sp._A24_bc68__testmultiplegenomes.RAST.CDS.2974) or (Aliivibrio_sp._A24_bc68__testmultiplegenomes.RAST.CDS.6 or Aliivibrio_sp._A24_bc68__testmultiplegenomes.RAST.CDS.544).
- H2O + NMN <-> Ammonium + Nicotinate D-ribonucleotide in the cytosol. Nicotinamide-D-Ribonucleotide Amidohydrolase, encoded by Aliivibrio_sp._A24_bc68__testmultiplegenomes.RAST.CDS.2317.
- L-aspartate + O2 -> Hydrogen peroxide + H+ + Iminoaspartate in the cytosol. L-aspartate oxidase (EC 1.4.3.16), encoded by Aliivibrio_sp._A24_bc68__testmultiplegenomes.RAST.CDS.521.
- H2O + NAD+ -> AMP + 2 H+ + NMN in the cytosol. NAD diphosphatase (EC 3.6.1.22, 3.6.1.9), encoded by Aliivibrio_sp._A24_bc68__testmultiplegenomes.RAST.CDS.225.
- ATP + H+ + NMN -> NAD+ + Diphosphate in the cytosol. nicotinamide-nucleotide adenylyltransferase (EC 2.7.7.1, 2.7.7.18), encoded by Aliivibrio_sp._A24_bc68__testmultiplegenomes.RAST.CDS.3189.
- ATP + NAD+ -> ADP + H+ + NADP+ in the cytosol. NAD Kinase (EC 2.7.1.23), encoded by Aliivibrio_sp._A24_bc68__testmultiplegenomes.RAST.CDS.607.
- dTTP + NAD+ -> dTDP + H+ + NADP+ in the cytosol. NAD kinase (dTTP) (EC 2.7.1.23), encoded by Aliivibrio_sp._A24_bc68__testmultiplegenomes.RAST.CDS.607.
- phosphate + N-Ribosylnicotinamide <-> H+ + Nicotinamide + alpha-D-Ribose 1-phosphate in the cytosol. Purine-Nucleoside Phosphorylase (EC 2.4.2, 2.4.2.1), encoded by (Aliivibrio_sp._A24_bc68__testmultiplegenomes.RAST.CDS.2346 or Aliivibrio_sp._A24_bc68__testmultiplegenomes.RAST.CDS.2981) or (Aliivibrio_sp._A24_bc68__testmultiplegenomes.RAST.CDS.1541 or Aliivibrio_sp._A24_bc68__testmultiplegenomes.RAST.CDS.1175).
- NAD+ + NADPH <-> NADH + NADP+ in the cytosol. NAD(P) transhydrogenase (B-specific), encoded by Aliivibrio_sp._A24_bc68__testmultiplegenomes.RAST.CDS.3175 or Aliivibrio_sp._A24_bc68__testmultiplegenomes.RAST.CDS.188 or Aliivibrio_sp._A24_bc68__testmultiplegenomes.RAST.CDS.3175 or Aliivibrio_sp._A24_bc68__testmultiplegenomes.RAST.CDS.3174.
- 2 H+ [extracellular space] + NADH [cytosol] + NADP+ [cytosol] -> 2 H+ [cytosol] + NAD+ [cytosol] + NADPH [cytosol]. NAD(P) transhydrogenase (EC 1.6.1.1), encoded by Aliivibrio_sp._A24_bc68__testmultiplegenomes.RAST.CDS.3175 or Aliivibrio_sp._A24_bc68__testmultiplegenomes.RAST.CDS.3174 or Aliivibrio_sp._A24_bc68__testmultiplegenomes.RAST.CDS.3175 or Aliivibrio_sp._A24_bc68__testmultiplegenomes.RAST.CDS.188.

Genes: Aliivibrio_sp._A24_bc68__testmultiplegenomes.RAST.CDS.521, Aliivibrio_sp._A24_bc68__testmultiplegenomes.RAST.CDS.225, Aliivibrio_sp._A24_bc68__testmultiplegenomes.RAST.CDS.607, Aliivibrio_sp._A24_bc68__testmultiplegenomes.RAST.CDS.3190, Aliivibrio_sp._A24_bc68__testmultiplegenomes.RAST.CDS.3189, Aliivibrio_sp._A24_bc68__testmultiplegenomes.RAST.CDS.433, Aliivibrio_sp._A24_bc68__testmultiplegenomes.RAST.CDS.2346, Aliivibrio_sp._A24_bc68__testmultiplegenomes.RAST.CDS.2981, Aliivibrio_sp._A24_bc68__testmultiplegenomes.RAST.CDS.544, Aliivibrio_sp._A24_bc68__testmultiplegenomes.RAST.CDS.2063, Aliivibrio_sp._A24_bc68__testmultiplegenomes.RAST.CDS.1171, Aliivibrio_sp._A24_bc68__testmultiplegenomes.RAST.CDS.2974, Aliivibrio_sp._A24_bc68__testmultiplegenomes.RAST.CDS.6, Aliivibrio_sp._A24_bc68__testmultiplegenomes.RAST.CDS.1541, Aliivibrio_sp._A24_bc68__testmultiplegenomes.RAST.CDS.1175, Aliivibrio_sp._A24_bc68__testmultiplegenomes.RAST.CDS.1867, Aliivibrio_sp._A24_bc68__testmultiplegenomes.RAST.CDS.3175, Aliivibrio_sp._A24_bc68__testmultiplegenomes.RAST.CDS.188, Aliivibrio_sp._A24_bc68__testmultiplegenomes.RAST.CDS.3174, Aliivibrio_sp._A24_bc68__testmultiplegenomes.RAST.CDS.2317

Subsystem: NAD metabolism